One subsystem of AGORA2 Escherichia coli O104 H4 str 11 02318, a genome-scale metabolic model of Escherichia coli O104 H4 str 11 02318, version 2.01: 3 reactions and 5 genes.

1. Se-Adenosylselenohomocysteine Hydrolase, EC 3.3.1.1
   Water + Se-Adenosylselenohomocysteine => Adenosine + Selenohomocysteine  (cytosol)
   Genes: WP_001007142.1

2. Selenate Adenylyltransferase, EC 2.7.7.4
   ATP + proton + selenate => Adenylylselenate + Diphosphate  (cytosol)
   Genes: WP_000184775.1

3. Selenophosphate Synthase, EC 2.7.9.3
   ATP + Water + Selenide => AMP + hydrogenphosphate + Selenophosphate  (cytosol)
   Genes: BAE66_RS04775 or (WP_001351355.1 or WP_000371928.1)

Subsystem: Selenoamino acid metabolism